Glycolysis / Gluconeogenesis in Limosilactobacillus reuteri CF48-3A
Subsystem of Lactobacillus reuteri CF48-3A (Tjmoutinho/Lactobacillus), a genome-scale metabolic model of Limosilactobacillus reuteri CF48-3A. It holds 19 reactions and 28 genes.
The model file names no subsystems; reactions are grouped by the subsystem or pathway that their identifiers have in BiGG, VMH, KEGG or MetaCyc, so a group may be only a fragment of its pathway.

reaction | equation | compartment | EC | gene rule | PMID
ITP:oxaloacetate carboxy-lyase (adding ITP; phosphoenolpyruvate-forming) | Oxaloacetate + ITP ⇌ CO2 + Phosphoenolpyruvate + IDP | cytosol | 4.1.1.32 | 525341_._3_._peg_._1672 | -
ATP:pyruvate 2-O-phosphotransferase | ATP + Pyruvate ⇌ ADP + Phosphoenolpyruvate + H+ | cytosol | 2.7.1.40 | 525341_._3_._peg_._913 | -
2-phospho-D-glycerate hydro-lyase (phosphoenolpyruvate-forming) | 2-Phospho-D-glycerate ⇌ H2O + Phosphoenolpyruvate | cytosol | 4.2.1.11 | 525341_._3_._peg_._502 | -
D-Glyceraldehyde-3-phosphate:NAD+ oxidoreductase(phosphorylating) | NAD + Phosphate + Glyceraldehyde3-phosphate ⇌ NADH + H+ + 1,3-Bisphospho-D-glycerate | cytosol | 1.2.1.12, 1.2.1.59 | 525341_._3_._peg_._505 | -
ATP:3-phospho-D-glycerate 1-phosphotransferase | ATP + 3-Phosphoglycerate ⇌ ADP + 1,3-Bisphospho-D-glycerate | cytosol | 2.7.2.3 | 525341_._3_._peg_._504 | -
3-phospho-D-glycerate 1,2-phosphomutase | H+ + 1,3-Bisphospho-D-glycerate ⇌ DPG | cytosol | 5.4.2.1, 5.4.2.4 | 525341_._3_._peg_._517 | -
GTP:oxaloacetate carboxy-lyase (adding GTP;phosphoenolpyruvate-forming) | Oxaloacetate + GTP → CO2 + GDP + Phosphoenolpyruvate | cytosol | 4.1.1.32 | 525341_._3_._peg_._1672 | -
(S)-Lactate:NAD+ oxidoreductase | NAD + L-Lactate ⇌ NADH + Pyruvate + H+ | cytosol | 1.1.1.27 | (525341_._3_._peg_._1102 or 525341_._3_._peg_._1617 or 525341_._3_._peg_._387 or 525341_._3_._peg_._683 or 525341_._3_._peg_._783 or 525341_._3_._peg_._948) or (525341_._3_._peg_._1102 or 525341_._3_._peg_._1617 or 525341_._3_._peg_._387 or 525341_._3_._peg_._683 or 525341_._3_._peg_._783 or 525341_._3_._peg_._948) | -
pyruvate:thiamin diphosphate acetaldehydetransferase (decarboxylating) | Pyruvate + TPP + H+ → CO2 + 2-Hydroxyethyl-ThPP | cytosol | 1.2.4.1, 2.2.1.6, 4.1.1.1 | 525341_._3_._peg_._1736 or (525341_._3_._peg_._1381 and 525341_._3_._peg_._1382) | -
2-(alpha-Hydroxyethyl)thiamine diphosphate:lipoamide | Lipoamide + 2-Hydroxyethyl-ThPP ⇌ TPP + S-Acetyldihydrolipoamide | cytosol | 1.2.4.1 | 525341_._3_._peg_._1381 and 525341_._3_._peg_._1382 | -
acetyl-CoA:enzyme N6-(dihydrolipoyl)lysine S-acetyltransferase | Acetyl-CoA + Dihydrolipoamide ⇌ CoA + S-Acetyldihydrolipoamide | cytosol | 2.3.1.12 | 525341_._3_._peg_._1380 | -
D-glyceraldehyde-3-phosphate aldose-ketose-isomerase | Glyceraldehyde3-phosphate ⇌ Glycerone-phosphate | cytosol | 5.3.1.1 | 525341_._3_._peg_._1059 or 525341_._3_._peg_._1127 or 525341_._3_._peg_._503 | -
2-Phospho-D-glycerate 2,3-phosphomutase | 2-Phospho-D-glycerate ⇌ 3-Phosphoglycerate | cytosol | 5.4.2.1, 5.4.2.11, 5.4.2.12 | 525341_._3_._peg_._1716 or 525341_._3_._peg_._435 | -
Ethanol:NAD+ oxidoreductase | NAD + Ethanol ⇌ NADH + H+ + Acetaldehyde | cytosol | 1.1.1.1, 1.1.1.71 | (525341_._3_._peg_._1712 or 525341_._3_._peg_._575 or 525341_._3_._peg_._689) or (525341_._3_._peg_._1712 or 525341_._3_._peg_._575 or 525341_._3_._peg_._689) | -
alpha-D-Glucose 1-phosphate 1,6-phosphomutase | Glucose-1-phosphate ⇌ D-glucose-6-phosphate | cytosol | 5.4.2.2, 5.4.2.5 | 525341_._3_._peg_._263 | -
alpha-D-Glucose 6-phosphate ketol-isomerase | D-glucose-6-phosphate ⇌ beta-D-Glucose 6-phosphate | cytosol | 5.1.3.15, 5.3.1.9 | 525341_._3_._peg_._471 | -
beta-D-Glucose 6-phosphate ketol-isomerase | beta-D-Glucose 6-phosphate ⇌ D-fructose-6-phosphate | cytosol | 5.3.1.9 | 525341_._3_._peg_._471 | -
ATP:beta-D-glucose 6-phosphotransferase | ATP + beta-D-Glucose ⇌ ADP + H+ + beta-D-Glucose 6-phosphate | cytosol | 2.7.1.1, 2.7.1.2 | 525341_._3_._peg_._1832 | -
D-glucose 1-epimerase | D-Glucose ⇌ beta-D-Glucose | cytosol | 5.1.3.3 | 525341_._3_._peg_._695 | -

Genes: 525341_._3_._peg_._1381, 525341_._3_._peg_._1382, 525341_._3_._peg_._1672, 525341_._3_._peg_._913, 525341_._3_._peg_._505, 525341_._3_._peg_._471, 525341_._3_._peg_._1102, 525341_._3_._peg_._1617, 525341_._3_._peg_._387, 525341_._3_._peg_._683, 525341_._3_._peg_._783, 525341_._3_._peg_._948, 525341_._3_._peg_._1059, 525341_._3_._peg_._1127, 525341_._3_._peg_._503, 525341_._3_._peg_._1380, 525341_._3_._peg_._1832, 525341_._3_._peg_._504, 525341_._3_._peg_._1716, 525341_._3_._peg_._435, 525341_._3_._peg_._1712, 525341_._3_._peg_._575, 525341_._3_._peg_._689, 525341_._3_._peg_._1736, 525341_._3_._peg_._502, 525341_._3_._peg_._517, 525341_._3_._peg_._263, 525341_._3_._peg_._695